Purine catabolism in Staphylococcus aureus subsp aureus 71193
Subsystem of AGORA2 Staphylococcus aureus subsp aureus 71193, a genome-scale metabolic model of Staphylococcus aureus subsp aureus 71193, version 2.01. It holds 10 reactions and 9 genes.

reaction | equation | compartment | EC | gene rule | PMID
5AIZCDC: 5aizc decarboxylase | 5-amino-1-(5-phospho-D-ribosyl)imidazole-4-carboxylate + H+ => 5-amino-1-(5-phospho-D-ribosyl)imidazole + CO2 | cytosol | 4.1.1.21 | (ST398NM01_RS04710 and ST398NM01_RS04705) or ST398NM01_RS04710 or ST398NM01_RS04705 | -
ADNUC: adenosine hydrolase | Adenosine + H2O => Adenine + D-ribose | cytosol | 3.2.2.8 | ST398NM01_RS00970 | -
PUNP2: Purine-Nucleoside Phosphorylase (Deoxyadenosine) | 2-deoxyadenosine + phosphate <=> 2-Deoxy-D-ribose 1-phosphate + Adenine | cytosol | 2.4.2.1 | ST398NM01_RS10485 or ST398NM01_RS00450 | -
PUNP4: Purine-Nucleoside Phosphorylase (Deoxyguanosine) | Deoxyguanosine + phosphate <=> 2-Deoxy-D-ribose 1-phosphate + Guanine | cytosol | 2.4.2.1, 2.4.2.4 | ST398NM01_RS10485 or ST398NM01_RS00450 | -
PUNP6: Purine-Nucleoside Phosphorylase (Deoxyinosine) | Deoxyinosine + phosphate <=> 2-Deoxy-D-ribose 1-phosphate + Hypoxanthine | cytosol | 2.4.2.1, 2.4.2.4 | ST398NM01_RS10485 or ST398NM01_RS00450 | -
PUNP5: Purine-Nucleoside Phosphorylase (Inosine) | Inosine + phosphate <=> Hypoxanthine + alpha-D-Ribose 1-phosphate | cytosol | 2.4.2.1, 2.4.2.15 | ST398NM01_RS00450 or ST398NM01_RS10485 | -
PUNP3: Purine-Nucleoside Phosphorylase (Guanosine) | Guanosine + phosphate <=> Guanine + alpha-D-Ribose 1-phosphate | cytosol | 2.4.2.1, 2.4.2.15 | ST398NM01_RS10485 or ST398NM01_RS00450 | -
NTD11: 5-Nucleotidase (IMP) | H2O + IMP => Inosine + phosphate | cytosol | 3.1.3.5, 3.1.3.99 | ST398NM01_RS00125 | -
XPPT: xanthine phosphoribosyltransferase | 5-Phospho-alpha-D-ribose 1-diphosphate + Xanthine => Diphosphate + Xanthosine 5-phosphate | cytosol | 2.4.2.22, 2.4.2.8 | 1155084.3.333.peg | -
XPPTr: Xanthine phosphoribosyltransferase, reversible | Diphosphate + Xanthosine 5-phosphate <=> 5-Phospho-alpha-D-ribose 1-diphosphate + Xanthine | cytosol | 2.4.2.22, 2.4.2.8 | ST398NM01_RS02245 or ST398NM01_RS01720 | -

Genes: ST398NM01_RS04710, ST398NM01_RS04705, ST398NM01_RS00970, ST398NM01_RS00125, ST398NM01_RS10485, ST398NM01_RS00450, 1155084.3.333.peg, ST398NM01_RS02245, ST398NM01_RS01720